KBase model GCF_000325705.1, a genome-scale metabolic model of Echinicola vietnamensis DSM 17526: subsystems with one or two reactions
The model file names no subsystems; reactions are grouped by the subsystem or pathway that their identifiers have in BiGG, VMH, KEGG or MetaCyc, so a group may be only a fragment of its pathway.

- H2O + Isochorismate => Pyruvate + 2,3-Dihydroxy-2,3-dihydrobenzoate in the cytosol. Isochorismate pyruvate-hydrolase (EC 3.3.2.1), encoded by ECHVI_RS16275.
Subsystem: Biosynthesis of siderophore group nonribosomal peptides

- NADP + (S)-3-Hydroxybutyryl-CoA <=> NADPH + H+ + Acetoacetyl-CoA in the cytosol. (S)-3-Hydroxybutanoyl-CoA:NADP+ oxidoreductase (EC 1.1.1.157), encoded by ECHVI_RS16075.
- H2O + 3-oxoadipate-enol-lactone => H+ + 3-Oxoadipate in the cytosol. 4-Carboxymethylbut-3-en-4-olide enol-lactonohydrolase (EC 3.1.1.24), encoded by ECHVI_RS20970.
Subsystem: Benzoate degradation

- H2O + ATP + GTP + Sulfate <=> Phosphate + PPi + GDP + H+ + APS in the cytosol. Sulfate adenyltransferase, encoded by ECHVI_RS04760 and ECHVI_RS04755.
- H2S2O3 + O-Acetyl-L-serine + trdrd => Acetate + H+ + Sulfite + L-Cysteine + trdox in the cytosol. O3-acetyl-L-serine:thiosulfate 2-amino-2-carboxyethyltransferase (reducing, L-cysteine-forming) (EC 2.5.1.47, 2.5.1.49), encoded by ECHVI_RS01075.
Subsystem: Cysteine Metabolism

- D-Arabinose5-phosphate <=> D-Ribulose5-phosphate in the cytosol. D-arabinose-5-phosphate aldose-ketose-isomerase (EC 5.3.1.13), encoded by ECHVI_RS00810.
Subsystem: superpathway of (Kdo)2-lipid A biosynthesis

- H2O + PPi => 2 Phosphate + H+ in the cytosol. diphosphate phosphohydrolase (EC 3.6.1.1), encoded by ECHVI_RS11080.
Subsystem: (aminomethyl)phosphonate degradation

- L-Serine + Homocysteine <=> H2O + Cystathionine in the cytosol. L-Serine hydro-lyase (adding homocysteine) (EC 4.2.1.22), encoded by ECHVI_RS22690.
Subsystem: Methionine Metabolism

- H2O [cytosol] => H2O [extracellular space]. H2Ot5, no gene assigned.
Subsystem: Transport, Vacuolar

- H2O + Inositol 1-phosphate => Phosphate + L-Inositol in the cytosol. 1D-myo-Inositol 1-phosphate phosphohydrolase (EC 3.1.3.25), encoded by ECHVI_RS04100.
- H2O + Inositol 4-phosphate => Phosphate + L-Inositol in the cytosol. 1D-myo-Inositol 4-phosphate phosphohydrolase (EC 3.1.3.25), encoded by ECHVI_RS04100.
Subsystem: Inositol phosphate metabolism

- S-Dihydroorotate + Menaquinone 8 => Orotate + Menaquinol 8 in the cytosol. dihydroorotic acid (menaquinone-8) (EC 1.3.3.1), encoded by ECHVI_RS08855.
Subsystem: Purine and Pyrimidine Biosynthesis

- UDP-N-acetyl-D-mannosamine + Undecaprenyl diphospho N-acetyl-glucosamine <=> UDP + N-Acetyl-beta-D-mannosaminyl-1,4-N-acetyl-D- glucosaminyldiphosphoundecaprenol in the cytosol. UDP-N-acetyl-D-mannosamine:N-acetyl-beta-D-glucosaminyldiphosphoundecaprenol beta-1,4-N-acetylmannosaminyltransferase (EC 2.4.1.187), encoded by ECHVI_RS13315.
Subsystem: poly(ribitol phosphate) wall teichoic acid biosynthesis I (B. subtilis)

- L-Glutamate + L-3-Cyanoalanine <=> H2O + gamma-Glutamyl-beta-cyanoalanine in the cytosol. (5-Glutamyl)-peptide:amino-acid 5-glutamyltransferase (EC 2.3.2.2), encoded by ECHVI_RS19200.
Subsystem: Cyanoamino acid metabolism

- Nicotinamide ribonucleotide [extracellular space] <=> Nicotinamide ribonucleotide [cytosol]. NMN permease, encoded by ECHVI_RS05395.
- K+ [extracellular space] <=> K+ [cytosol]. Potassium uptake (EC 1.A.1.-.-), encoded by ECHVI_RS10410 and ECHVI_RS02680 and ECHVI_RS04925 and ECHVI_RS03700 and ECHVI_RS02490 and ECHVI_RS10160.
Subsystem: Transport, Outer Membrane Porin

- Glycerol [cytosol] <=> Glycerol [extracellular space]. glycerol transport in/out via diffusion reversible, encoded by ECHVI_RS08670.
Subsystem: glycerol degradation I

- Muconolactone <=> H+ + cis,cis-Muconate in the cytosol. 2,5-Dihydro-5-oxofuran-2-acetate lyase (decyclizing) (EC 5.5.1.1), encoded by ECHVI_RS04215.
Subsystem: catechol degradation to beta-ketoadipate

- Glycerol-3-phosphate + strcoa => CoA + 1-octadecanoyl-sn-glycerol 3-phosphate in the cytosol. acyl-CoA:sn-glycerol-3-phosphate 1-O-acyltransferase (EC 2.3.1.15), encoded by ECHVI_RS01570.
Subsystem: superpathway of phospholipid biosynthesis I (bacteria)

- Sedoheptulose 1,7-bisphosphate <=> Glycerone-phosphate + D-Erythrose4-phosphate in the cytosol. Sedoheptulose 1,7-bisphosphate D-glyceraldehyde-3-phosphate-lyase (EC 4.1.2.-, 4.1.2.13), encoded by (ECHVI_RS00760 and ECHVI_RS13900) or ECHVI_RS15390.
- D-fructose-6-phosphate + Glyceraldehyde3-phosphate <=> D-Xylulose5-phosphate + D-Erythrose4-phosphate in the cytosol. D-Fructose 6-phosphate:D-glyceraldehyde-3-phosphate glycolaldehyde transferase (EC 2.2.1.1), encoded by (ECHVI_RS14280 and ECHVI_RS06255) or (ECHVI_RS06260 and ECHVI_RS14285).
Subsystem: Carbon fixation in photosynthetic organisms

- APS + trdrd => AMP + H+ + Sulfite + trdox in the cytosol. AMP,sulfite:thioredoxin-disulfide oxidoreductase(adenosine-5'-phosphosulfate-forming) (EC 1.8.4.10), encoded by ECHVI_RS04765.
- 3-phosphoadenylylsulfate + trdrd => Adenosine 3-5-bisphosphate + H+ + Sulfite + trdox in the cytosol. adenosine 3',5'-bisphosphate,sulfite:oxidized-thioredoxin oxidoreductase (3'-phosphoadenosine-5'-phosphosulfate -forming) (EC 1.8.4.8), encoded by ECHVI_RS04765.
Subsystem: Sulfur metabolism

- O2 + L-Inositol => H2O + H+ + Glucuronate in the cytosol. myo-Inositol:oxygen oxidoreductase (EC 1.13.99.1), encoded by ECHVI_RS16495.
Subsystem: Ascorbate and aldarate metabolism

- H+ [extracellular space] + Uridine [extracellular space] <=> H+ [cytosol] + Uridine [cytosol]. Uridine permease, encoded by ECHVI_RS14425.
Subsystem: Transport, periplasmatic

- D-Glucose [extracellular space] + H+ [extracellular space] <=> D-Glucose [cytosol] + H+ [cytosol]. D-glucose transport in via proton symport, encoded by ECHVI_RS19005.
Subsystem: 1,3-propanediol biosynthesis (engineered)

- 2 H+ + 2 O2- => O2 + H2O2 in the cytosol. Superoxide:superoxide oxidoreductase (EC 1.15.1.1), encoded by ECHVI_RS06820 and ECHVI_RS07000 and ECHVI_RS07830.
Subsystem: superoxide radicals degradation

- H2O + GTP => Formate + H+ + 7,8-Dihydroneopterin 3'-triphosphate in the cytosol. GTP 7,8-8,9-dihydrolase (EC 3.5.4.16), encoded by ECHVI_RS10450.
- 1-4-Dihydroxy-2-naphthoate + Farnesylfarnesylgeraniol => CO2 + PPi + 2-Demethylmenaquinol 8 in the cytosol. 1,4-dihydroxy-2-naphthoate octaprenyltransferase (EC 2.5.1.74), no gene assigned.
Subsystem: superpathway of chorismate metabolism

- H2O + Choline sulfate => Sulfate + H+ + Choline in the cytosol. Choline sulfate sulfohydrolase (EC 3.1.6.6), encoded by ECHVI_RS18355 and ECHVI_RS18525.
Subsystem: choline-O-sulfate degradation

- Fumarate + Menaquinol 8 <=> Succinate + Menaquinone 8 in the cytosol. fumarate reductase (EC 1.3.99.1), encoded by ECHVI_RS13635 or (ECHVI_RS13640 and ECHVI_RS13635).
- Fumarate + 2-Demethylmenaquinol 8 <=> Succinate + 2-Demethylmenaquinone 8 in the cytosol. fumarate reductase (EC 1.3.99.1), encoded by ECHVI_RS13635 or (ECHVI_RS13640 and ECHVI_RS13635).
Subsystem: Citric Acid Cycle

- 2-Oxoglutarate + dTDP-4-amino-4,6-dideoxy-D-glucose <=> L-Glutamate + dTDP-4-oxo-6-deoxy-D-glucose in the cytosol. dTDP-4-amino-4,6-dideoxy-D-glucose:2-oxoglutarate aminotransferase (EC 2.6.1.33), encoded by ECHVI_RS18770.
Subsystem: Polyketide sugar unit biosynthesis

- Isopentenyldiphosphate + Farnesyldiphosphate => PPi + H+ + trans,trans,cis-Geranylgeranyl diphosphate in the cytosol. Farnesyl diphosphate:Isopentenyl diphosphate farnesyl cistransferase (EC 2.5.1.-), encoded by ECHVI_RS03170.
Subsystem: rubber biosynthesis

- H2O + FAD + H+ + D-Alanine <=> NH3 + Pyruvate + FADH2 in the cytosol. D-Amino acid dehydrogenase (EC 1.4.99.1), encoded by ECHVI_RS19210.
Subsystem: Alanine and Aspartate Metabolism

- NADH + H+ + (2E)-Hexadecenoyl-CoA => NAD + Palmitoyl-CoA in the cytosol. acyl-CoA dehydrogenase (hexadecanoyl-CoA), encoded by ECHVI_RS05200.
Subsystem: Lipids

- NADH + H+ + Butanal <=> NAD + n-Butanol in the cytosol. rxn02527 (EC 1.1.1.-), encoded by ECHVI_RS05685.
- ATP + CoA + Acetoacetate => PPi + AMP + H+ + Acetoacetyl-CoA in the cytosol. Acetoacetate:CoA ligase (AMP-forming) (EC 6.2.1.16), encoded by ECHVI_RS12510 and ECHVI_RS11210 and ECHVI_RS06285.
Subsystem: Butanoate metabolism

- NAD + 6-Phospho-D-gluconate <=> NADH + CO2 + D-Ribulose5-phosphate in the cytosol. rxn11040 (EC 1.1.1.343, 1.1.1.44), encoded by ECHVI_RS13960 and ECHVI_RS20555 and ECHVI_RS02310.
Subsystem: heterolactic fermentation

- ADP [cytosol] + Phosphate [cytosol] + 4 H+ [extracellular space] <=> H2O [cytosol] + ATP [cytosol] + 3 H+ [cytosol]. F(1)-ATPase (EC 3.6.3.14, 7.1.2.2), encoded by ECHVI_RS08660 and ECHVI_RS02945 and ECHVI_RS02940 and ECHVI_RS02935 and ECHVI_RS08655.
Subsystem: ATP biosynthesis

- S-Adenosyl-L-methionine + UroporphyrinogenIII <=> S-Adenosyl-homocysteine + H+ + Precorrin 1 in the cytosol. S-adenosyl-L-methionine:uroporphyrinogen-III C-methyltransferase (EC 2.1.1.107), encoded by ECHVI_RS04745 and ECHVI_RS09315.
- S-Adenosyl-L-methionine + Precorrin 1 <=> S-Adenosyl-homocysteine + Precorrin 2 in the cytosol. S-adenosyl-L-methionine:precorrin-1 C-methyltransferase (EC 2.1.1.107), encoded by ECHVI_RS09315 and ECHVI_RS04745.
Subsystem: adenosylcobalamin biosynthesis II (aerobic)

- H+ + L-Tyrosine => CO2 + Tyramine in the cytosol. L-tyrosine carboxy-lyase (tyramine-forming) (EC 4.1.1.25, 4.1.1.28), encoded by ECHVI_RS18625 and ECHVI_RS05065.
Subsystem: Tyrosine metabolism

- D-Lactate + Ubiquinone-8 => Pyruvate + Ubiquinol-8 in the cytosol. D-lactate dehydrogenase (EC 1.1.-.-, 1.1.2.4, 1.1.5.-), encoded by ECHVI_RS15405 and ECHVI_RS19135.
Subsystem: superpathway of methylglyoxal degradation

- NADH + H+ + Ubiquinone-8 => NAD + Ubiquinol-8 in the cytosol. dihydronicotinamide adenine dinucleotide-coenzyme Q reductase (EC 1.6.5.2, 1.6.5.3, 1.6.5.9), encoded by ECHVI_RS15380 and ECHVI_RS06040.
- Succinate + Ubiquinone-8 <=> Fumarate + Ubiquinol-8 in the cytosol. fumarate reductase complex (i.e. FRD, involved in anaerobic respiration, repressed in aerobic respiration) (EC 1.3.5.1, 1.3.99.1), encoded by ECHVI_RS13635 or (ECHVI_RS13640 and ECHVI_RS13635).
Subsystem: aerobic respiration I (cytochrome c)

- UDP-N-acetylglucosamine + Undecaprenylphosphate <=> UMP + Undecaprenyl diphospho N-acetyl-glucosamine in the cytosol. UDP-N-acetyl-D-glucosamine:undecaprenyl-phosphate N-acetyl-D-glucosamine phosphotransferase (EC 2.7.8.33), encoded by ECHVI_RS21390 and ECHVI_RS11725 and ECHVI_RS00305.
Subsystem: enterobacterial common antigen biosynthesis

- Phosphate [extracellular space] + 3 Na+ [extracellular space] <=> Phosphate [cytosol] + 3 Na+ [cytosol]. phosphate transport in/out via three Na+ symporter (EC 2.A.58.-.-), encoded by ECHVI_RS07815.
- Ca2+ [extracellular space] + H+ [cytosol] => Ca2+ [cytosol] + H+ [extracellular space]. calcium transport in/out via proton antiporter (EC 2.A.19.-.-), no gene assigned.
Subsystem: Transport, extracellular

- NADH + H+ + (2E)-Hexenoyl-CoA => NAD + Hexanoyl-CoA in the cytosol. trans-2-hexenoyl-CoA  reductase (NAD+) (EC 1.3.1.44), encoded by ECHVI_RS05200.
Subsystem: pyruvate fermentation to hexanol (engineered)

- ATP + CoA + ocdca => PPi + AMP + H+ + strcoa in the cytosol. acyl-coenzyme A ligase (EC 6.2.1.3), encoded by ECHVI_RS12510 and ECHVI_RS11210 and ECHVI_RS06285.
- ATP + CoA + Myristic acid => PPi + AMP + H+ + Myristoyl-CoA in the cytosol. acyl-coenzyme A ligase (EC 6.2.1.3), encoded by ECHVI_RS12510 and ECHVI_RS11210 and ECHVI_RS06285.
Subsystem: long-chain fatty acid activation

- NAD + 3-Hydroxyisobutyrate <=> NADH + H+ + 3-Oxo-2-methylpropanoate in the cytosol. 3-Hydroxy-2-methylpropanoate:NAD+ oxidoreductase (EC 1.1.1.31), encoded by ECHVI_RS05180.
- NAD + 2-Isopropylmalate => NADH + CO2 + 4MOP in the cytosol. 3-isopropylmalate dehydrogenase, no gene assigned.
Subsystem: Valine, leucine, and isoleucine metabolism

- CO2 + H+ + Succinyl-CoA + Reducedferredoxin <=> CoA + 2-Oxoglutarate + Oxidizedferredoxin in the cytosol. 2-oxoglutarate synthase (rev) (EC 1.2.7.3), encoded by ECHVI_RS08545.
Subsystem: Central Metabolism

- Fumarate + FADH2 => FAD + Succinate + H+ in the cytosol. Succinate:(acceptor) oxidoreductase (EC 1.3.99.1), encoded by ECHVI_RS13640 and ECHVI_RS13635.
Subsystem: Carbon fixation pathways in prokaryotes

- NAD + CoA + 2-Oxoglutarate <=> NADH + CO2 + Succinyl-CoA in the cytosol. 2-Oxoglutarate dehydrogenase complex (EC 1.2.1.M9, 1.2.4.2, 1.8.1.4), encoded by ECHVI_RS03745 or ECHVI_RS03730 or ECHVI_RS03740.
Subsystem: superpathway of cytosolic glycolysis (plants), pyruvate dehydrogenase and TCA cycle

- H+ [extracellular space] + K+ [cytosol] <=> H+ [cytosol] + K+ [extracellular space]. potassium transport out via proton antiport (EC 2.A.37.-.-), encoded by ECHVI_RS07685 or ECHVI_RS14725 or (ECHVI_RS07690 and ECHVI_RS14720).
Subsystem: Channel-type facilitator

- UDP-glucose + D-glucose-6-phosphate <=> UDP + Trehalose 6-phosphate in the cytosol. UDPglucose:D-glucose-6-phosphate 1-alpha-D-glucosyltransferase (EC 2.4.1.15), encoded by ECHVI_RS09890.
Subsystem: trehalose biosynthesis I

- AMP + Triphosphate <=> ADP + PPi in the cytosol. adenylate kinase (Inorganic triphosphate), encoded by ECHVI_RS02865.
Subsystem: Nucleotide Metabolism

- H2O + 4-Nitrophenyl phosphate => Phosphate + PNP in the cytosol. 4-Nitrophenyl phosphate phosphohydrolase (EC 3.1.3.1, 3.1.3.2, 3.1.3.41), encoded by ECHVI_RS12720 and ECHVI_RS12820 and ECHVI_RS06370.
Subsystem: Aminobenzoate degradation

- S-Dihydroorotate + Ubiquinone-8 => Orotate + Ubiquinol-8 in the cytosol. (S)-dihydroorotate:quinone oxidoreductase (EC 1.3.3.1, 1.3.5.2), encoded by ECHVI_RS08855.
Subsystem: superpathway of histidine, purine, and pyrimidine biosynthesis

- ATP + Sedoheptulose7-phosphate <=> ADP + H+ + Sedoheptulose 1,7-bisphosphate in the cytosol. ATP:Sedoheptulose 7-phosphate 1-phosphotransferase (EC 2.7.1.11), encoded by ECHVI_RS11335 and ECHVI_RS15400 and ECHVI_RS11595.
Subsystem: sedoheptulose bisphosphate bypass

- NADP + D-glucose-6-phosphate <=> NADPH + H+ + 6-phospho-D-glucono-1-5-lactone in the cytosol. D-glucose-6-phosphate:NADP+ 1-oxidoreductase (EC 1.1.1.363, 1.1.1.49), encoded by ECHVI_RS13965.
Subsystem: pentose phosphate pathway (oxidative branch) I

- ATP + CoA + octadecenoate => PPi + AMP + Octadecenoyl-CoA in the cytosol. fatty-acid--CoA ligase (octadecenoate), encoded by ECHVI_RS12510 and ECHVI_RS11210 and ECHVI_RS06285.
Subsystem: Fatty acid activation

- Pyruvate + L-Aspartate4-semialdehyde => 2 H2O + H+ + Dihydrodipicolinate in the cytosol. L-Aspartate-4-semialdehyde hydro-lyase (adding pyruvate and cyclizing) (EC 4.2.1.52), no gene assigned.
Subsystem: L-lysine biosynthesis I

- 16 NADPH + 15 H+ + Acetoacetyl-ACP + 7 Malonyl-acyl-carrierprotein- => 8 H2O + 16 NADP + 7 CO2 + 7 ACP + Octadecanoyl-ACP in the cytosol. Fatty acid biosynthesis (n-C18:0), no gene assigned.
Subsystem: Fatty acid synthesis

- 3 H+ + kdo2-lipid a + ADP-L-glycero-D-manno-heptose => ADP + heptosyl-kdo2-lipidA in the cytosol. heptosyltransferase I (LPS core synthesis) (EC 2.4.-.-), no gene assigned.
- ADP-L-glycero-D-manno-heptose + heptosyl-kdo2-lipidA => ADP + heptosyl-heptosyl-kdo2-lipidA in the cytosol. heptosyltransferase II (LPS core synthesis) (EC 2.-.-.-), no gene assigned.
Subsystem: Lipid A-core biosynthesis (E. coli K-12)

- Isopentenyldiphosphate + all-trans-Hexaprenyl diphosphate => PPi + H+ + all-trans-Heptaprenyl diphosphate in the cytosol. trans-hexaprenyltranstransferase (EC 2.5.1.-, 2.5.1.30), no gene assigned.
Subsystem: Teichoic acid biosynthesis

- NADPH + NH3 + 2 H+ + tetrahydrodipicolinate => NADP + meso-2,6-Diaminopimelate in the cytosol. diaminopimelate dehydrogenase, no gene assigned.
Subsystem: Threonine and Lysine Metabolism